panLactobacillus_iners (korem-lab/pymgpipe): Folate metabolism
Organism: an organism or community that the file does not name
25 reactions.

1. 5-Formyltetrahydrofolate:L-glutamate N-formiminotransferase
   5-formyltetrahydrofolate(2-) + L-glutamate <=> H+ + N-Formyl-L-glutamate + 5,6,7,8-Tetrahydrofolate  (cytosol)

2. Dihydrofolate Reductase, EC 1.5.1.3
   7,8-Dihydrofolate + H+ + NADPH <=> NADP+ + 5,6,7,8-Tetrahydrofolate  (cytosol)

3. Folylpolyglutamate Synthetase
   ATP + 4 L-glutamate + 5,6,7,8-Tetrahydrofolate => pentaglutamyl folate (THF) + ADP + 3 H2O + H+ + phosphate  (cytosol)

4. TetrahydrofolateL-glutamate gamma-ligase (ADP-forming), EC 6.3.2.17
   ATP + L-glutamate + 5,6,7,8-Tetrahydrofolate => ADP + H+ + phosphate + Tetrahydrofolyl-[Glu](2)  (cytosol)

5. Formate-Tetrahydrofolate Ligase
   ATP + Formate + 5,6,7,8-Tetrahydrofolate => 10-Formyltetrahydrofolate + ADP + phosphate  (cytosol)

6. Folylpolyglutamate Synthetase (10Fthf)
   10-Formyltetrahydrofolate + ATP + 4 L-glutamate => 10-formyltetrahydrofolate-[Glu](5) + ADP + 3 H2O + H+ + phosphate  (cytosol)

7. Methenyltetrahydrofolate Cyclohydrolase, EC 1.5.1.15, 3.5.4.9
   H2O + 5,10-Methenyltetrahydrofolate <=> 10-Formyltetrahydrofolate + H+  (cytosol)

8. Glutamate formiminotransferase (EC 2.1.2.5) @ Glutamate formyltransferase
   5-Formiminotetrahydrofolate + L-glutamate <=> N-Formimidoyl-L-glutamate + H+ + 5,6,7,8-Tetrahydrofolate  (cytosol)

9. alkaline phosphatase (Dihydroneopterin), EC 3.1.3.1
   7,8-dihydroneopterin 3-triphosphate(4-) + 3 H2O => Dihydroneopterin + 2 H+ + 3 phosphate  (cytosol)

10. dihydroneopterin aldolase
   Dihydroneopterin => 2-Amino-4-hydroxy-6-hydroxymethyl-7,8-dihydropteridine + glycolaldehyde  (cytosol)

11. dihydropteroate synthase
   2-Amino-4-hydroxy-6-hydroxymethyl-7,8-dihydropteridine + 4-Aminobenzoate => Dihydropteroate + H2O  (cytosol)

12. dihydrofolate synthase, EC 6.3.2.12, 6.3.2.17
   ATP + Dihydropteroate + L-glutamate => ADP + 7,8-Dihydrofolate + H+ + phosphate  (cytosol)

13. dihydrofolate reductase
   7,8-Dihydrofolate + NADP+ <=> Folate + NADPH  (cytosol)

14. 2-amino-4-hydroxy-6-hydroxymethyldihydropteridine diphosphokinase
   2-Amino-4-hydroxy-6-hydroxymethyl-7,8-dihydropteridine + ATP => 2-Amino-4-hydroxy-6-hydroxymethyl-7,8-dihydropteridine diphosphate + AMP + H+  (cytosol)

15. dihydropteroate synthase, EC 2.5.1.15
   2-Amino-4-hydroxy-6-hydroxymethyl-7,8-dihydropteridine diphosphate + 4-Aminobenzoate => Dihydropteroate + Diphosphate  (cytosol)

16. dihydroneopterin aldolase
   Dihydroneopterin => 6-hydroxymethyl dihydropterin + glycolaldehyde  (cytosol)

17. 6-hydroxymethyl-dihydropterin pyrophosphokinase, EC 2.7.6.3
   6-hydroxymethyl dihydropterin + ATP => 6-hydroxymethyl-dihydropterin pyrophosphate + AMP + H+  (cytosol)

18. dihydropteroate synthase, EC 2.5.1.15
   4-Aminobenzoate + 6-hydroxymethyl-dihydropterin pyrophosphate => Dihydropteroate + Diphosphate  (cytosol)

19. 5-Formethyltetrahydrofolate Cyclo-Ligase, EC 6.3.3.2
   5-formyltetrahydrofolate(2-) + ATP => ADP + 5,10-Methenyltetrahydrofolate + phosphate  (cytosol)

20. Methylenetetrahydrofolate Dehydrogenase (NADP), EC 1.5.1.5
   5,10-Methylenetetrahydrofolate + NADP+ <=> 5,10-Methenyltetrahydrofolate + NADPH  (cytosol)

21. methylenetetrahydrofolate reductase NADPH2
   5-Methyltetrahydrofolate + NADP+ <=> 2 H+ + 5,10-Methylenetetrahydrofolate + NADPH  (cytosol)

22. GTP 7, 8-8, 9-Dihydrolase, EC 3.5.4.16
   GTP + H2O => Formamidopyrimidine nucleoside triphosphate  (cytosol)

23. Formamidopyrimidine Nucleoside Triphosphate 7, 8-8, 9-Dihydrolase, EC 3.5.4.16
   Formamidopyrimidine nucleoside triphosphate + H2O => 2,5-Diaminopyrimidine nucleoside triphosphate + Formate + H+  (cytosol)

24. GTP 7, 8-8, 9-Dihydrolase, EC 3.5.4.16
   2,5-Diaminopyrimidine nucleoside triphosphate => 2,5-Diamino-6-(5-triphosphoryl-3,4-trihydroxy-2-oxopentyl)- amino-4-oxopyrimidine  (cytosol)

25. 2-Amino-4-Hydroxy-6- (Erythro-1, 2, 3-Trihydroxypropyl) Dihydropteridine Triphosphate 7, 8-8, 9-Dihydrolase, EC 3.5.4.16
   7,8-dihydroneopterin 3-triphosphate(4-) + H2O => 2,5-Diamino-6-(5-triphosphoryl-3,4-trihydroxy-2-oxopentyl)- amino-4-oxopyrimidine  (cytosol)